Reactions with no subsystem in Ligilactobacillus salivarius
Subsystem of Ligilactobacillus_salivarius_MAG_02_testmultiplegenomes (TheMEMOLab/SalmonMicrobialGenomeAtlas_SMGA), a genome-scale metabolic model of Ligilactobacillus salivarius. It holds 9 reactions and 14 genes.

1. ATP synthase (four protons for one ATP) (ATPS4r), EC 3.6.3.14
   ADP [cytosol] + 4 H+ [extracellular space] + phosphate [cytosol] ⇌ ATP [cytosol] + H2O [cytosol] + 3 H+ [cytosol]
   Genes: Ligilactobacillus_salivarius_MAG_02__testmultiplegenomes.RAST.CDS.1841 or Ligilactobacillus_salivarius_MAG_02__testmultiplegenomes.RAST.CDS.1840 or (Ligilactobacillus_salivarius_MAG_02__testmultiplegenomes.RAST.CDS.1845 and Ligilactobacillus_salivarius_MAG_02__testmultiplegenomes.RAST.CDS.1842 and Ligilactobacillus_salivarius_MAG_02__testmultiplegenomes.RAST.CDS.1844 and Ligilactobacillus_salivarius_MAG_02__testmultiplegenomes.RAST.CDS.1846 and Ligilactobacillus_salivarius_MAG_02__testmultiplegenomes.RAST.CDS.1843) or Ligilactobacillus_salivarius_MAG_02__testmultiplegenomes.RAST.CDS.1839

2. cytochrome oxidase bd (ubiquinol-8: 2 protons) (CYTBD)
   2 H+ [cytosol] + 0.5 O2 [cytosol] + Ubiquinol-8 [cytosol] → H2O [cytosol] + 2 H+ [extracellular space] + Ubiquinone-8 [cytosol]
   Genes: (Ligilactobacillus_salivarius_MAG_02__testmultiplegenomes.RAST.CDS.1695 or Ligilactobacillus_salivarius_MAG_02__testmultiplegenomes.RAST.CDS.2110) and (Ligilactobacillus_salivarius_MAG_02__testmultiplegenomes.RAST.CDS.2109 or Ligilactobacillus_salivarius_MAG_02__testmultiplegenomes.RAST.CDS.1694)

3. Fe2 NAD oxidoreductase (FE2DH)
   2 Fe2+ + H+ + NAD+ ⇌ 2 Fe3+ + NADH  (cytosol)

4. bio1
   0.00280616 10-Formyltetrahydrofolate + 0.00280616 2-Demethylmenaquinone 8 + 0.00280616 5-Methyltetrahydrofolate + 0.00280616 acyl carrier protein + 0.0250106 Peptidoglycan polymer (n subunits) + 0.00280616 Adenosylcobalamin + 0.427934 L-alanine + 0.00280616 S-Adenosyl-L-methionine + 0.246697 L-arginine + 0.200831 L-asparagine + 0.200831 L-aspartate + 40.1102 ATP + 0.00280616 Biotin + 0.00280616 calcium(2+) + 0.00280616 Chloride + 0.0311453 cardiolipin (tetraoctadecanoyl, n-C18:0) + 0.00280616 CoA + 0.00280616 Co2+ + 0.0250106 core oligosaccharide lipid A + 0.0841036 CTP + 0.00280616 Cu2+ + 0.0761465 L-cysteine + 0.0213753 dATP + 0.0106716 dCTP + 0.0106716 dGTP + DNA replication + 0.0213753 dTTP + 0.00280616 FAD + 0.00280616 Fe2+ + 0.00280616 Fe3+ + 0.00280616 FMN + 0.219088 L-glutamine + 0.219088 L-glutamate + 0.50987 Glycine + 0.00280616 Reduced glutathione + 0.135407 GTP + 35.5403 H2O + 0.0792636 L-histidine + 0.241799 L-isoleucine + 0.00280616 potassium + 0.375389 L-leucine + 0.285438 L-lysine + 0.127801 L-methionine + 0.00280616 magnesium + 0.00280616 Mn2+ + 0.00280616 Menaquinone 8 + 0.00280616 NAD+ + 0.00280616 NADP+ + 0.0311453 phosphatidylethanolamine (dioctadecanoyl, n-C18:0) + 0.0311453 Phosphatidylglycerol (dioctadecanoyl, n-C18:0) + 0.154519 L-phenylalanine + 0.00280616 Protoheme + 0.184355 L-proline + Protein biosynthesis + 0.00280616 Putrescine + 0.00280616 Pyridoxal 5-phosphate + 0.00280616 Ubiquinone-8 + 0.00280616 Riboflavin + RNA transcription + 0.179456 L-serine + 0.00280616 Siroheme + 0.00280616 sulfate + 0.00280616 Spermidine + 0.00280616 5,6,7,8-Tetrahydrofolate + 0.00280616 Thiamine diphosphate + 0.211073 L-threonine + 0.0472019 L-tryptophan + 0.120677 L-tyrosine + 0.00280616 UDP-N-acetyl-alpha-D-glucosamine(2-) + 0.0250106 Undecaprenyl diphosphate + 0.0908319 UTP + 0.352233 L-valine + 0.00280616 Zinc → 0.0250106 Peptidoglycan polymer (n-1 subunits) + 40 ADP + 0.00280616 apoprotein + Produced biomass + 0.00280616 Cobinamide + 0.00280616 5,6-Dimethylbenzimidazole + 40 H+ + 39.9972 phosphate + 0.484612 Diphosphate  (cytosol)

5. hydrogenase (ubiquinone-8: 2 protons) (HYD1)
   Hydrogen [cytosol] + 2 H+ [cytosol] + Ubiquinone-8 [cytosol] → 2 H+ [extracellular space] + Ubiquinol-8 [cytosol]
   Genes: Ligilactobacillus_salivarius_MAG_02__testmultiplegenomes.RAST.CDS.1695 or Ligilactobacillus_salivarius_MAG_02__testmultiplegenomes.RAST.CDS.2110

6. NADH dehydrogenase (ubiquinone-8 ) (NADH5)
   H+ + NADH + Ubiquinone-8 → NAD+ + Ubiquinol-8  (cytosol)
   Genes: Ligilactobacillus_salivarius_MAG_02__testmultiplegenomes.RAST.CDS.1062 or Ligilactobacillus_salivarius_MAG_02__testmultiplegenomes.RAST.CDS.2104

7. NADH dehydrogenase (demethylmenaquinone-8 & 0 protons) (NADH9)
   2-Demethylmenaquinone 8 + H+ + NADH → 2-Demethylmenaquinol 8 + NAD+  (cytosol)
   Genes: Ligilactobacillus_salivarius_MAG_02__testmultiplegenomes.RAST.CDS.1062 or Ligilactobacillus_salivarius_MAG_02__testmultiplegenomes.RAST.CDS.2104

8. cytochrome oxidase bd (menaquinol-8: 2 protons) (CYTBD2)
   2 H+ [cytosol] + Menaquinol 8 [cytosol] + 0.5 O2 [cytosol] → H2O [cytosol] + 2 H+ [extracellular space] + Menaquinone 8 [cytosol]
   Genes: (Ligilactobacillus_salivarius_MAG_02__testmultiplegenomes.RAST.CDS.2109 or Ligilactobacillus_salivarius_MAG_02__testmultiplegenomes.RAST.CDS.1694) or (Ligilactobacillus_salivarius_MAG_02__testmultiplegenomes.RAST.CDS.1695 or Ligilactobacillus_salivarius_MAG_02__testmultiplegenomes.RAST.CDS.2110)

9. NADH dehydrogenase (menaquinone-8 & 0 protons) (NADH10)
   H+ + Menaquinone 8 + NADH → Menaquinol 8 + NAD+  (cytosol)
   Genes: Ligilactobacillus_salivarius_MAG_02__testmultiplegenomes.RAST.CDS.1062 or Ligilactobacillus_salivarius_MAG_02__testmultiplegenomes.RAST.CDS.2104

Genes: Ligilactobacillus_salivarius_MAG_02__testmultiplegenomes.RAST.CDS.1841, Ligilactobacillus_salivarius_MAG_02__testmultiplegenomes.RAST.CDS.1840, Ligilactobacillus_salivarius_MAG_02__testmultiplegenomes.RAST.CDS.1845, Ligilactobacillus_salivarius_MAG_02__testmultiplegenomes.RAST.CDS.1842, Ligilactobacillus_salivarius_MAG_02__testmultiplegenomes.RAST.CDS.1844, Ligilactobacillus_salivarius_MAG_02__testmultiplegenomes.RAST.CDS.1846, Ligilactobacillus_salivarius_MAG_02__testmultiplegenomes.RAST.CDS.1843, Ligilactobacillus_salivarius_MAG_02__testmultiplegenomes.RAST.CDS.1839, Ligilactobacillus_salivarius_MAG_02__testmultiplegenomes.RAST.CDS.1695, Ligilactobacillus_salivarius_MAG_02__testmultiplegenomes.RAST.CDS.2110, Ligilactobacillus_salivarius_MAG_02__testmultiplegenomes.RAST.CDS.2109, Ligilactobacillus_salivarius_MAG_02__testmultiplegenomes.RAST.CDS.1694, Ligilactobacillus_salivarius_MAG_02__testmultiplegenomes.RAST.CDS.1062, Ligilactobacillus_salivarius_MAG_02__testmultiplegenomes.RAST.CDS.2104